A KEGG organism pathway
Organism: Saccharolobus islandicus HVE10/4 (Prokaryotes > Archaea > Thermoproteota > Saccharolobus)
Projected from a reference pathway through KEGG orthologs, so not all of it need apply to this organism.

[Reactions]
L-Tyrosine => L-Tyrosyl-tRNA(Tyr). ATP + L-Tyrosine + tRNA(Tyr) <=> AMP + Diphosphate + L-Tyrosyl-tRNA(Tyr) (R02918, EC 6.1.1.1). Catalysed by tyrosyl-tRNA synthetase: SiH_1988.
L-Alanine => L-Alanyl-tRNA. ATP + L-Alanine + tRNA(Ala) <=> AMP + Diphosphate + L-Alanyl-tRNA (R03038, EC 6.1.1.7). Catalysed by alanyl-tRNA synthetase: SiH_1740, SiH_0949.
L-Arginine => L-Arginyl-tRNA(Arg). ATP + L-Arginine + tRNA(Arg) <=> AMP + Diphosphate + L-Arginyl-tRNA(Arg) (R03646, EC 6.1.1.19). Catalysed by arginyl-tRNA synthetase: SiH_1302.
L-Aspartate => L-Aspartyl-tRNA(Asn). ATP + L-Aspartate + tRNA(Asn) <=> AMP + Diphosphate + L-Aspartyl-tRNA(Asn) (R03647, EC 6.1.1.23). Catalysed by nondiscriminating aspartyl-tRNA synthetase: SiH_1909.
L-Asparaginyl-tRNA(Asn) => L-Aspartyl-tRNA(Asn). L-Asparaginyl-tRNA(Asn) + L-Glutamate + Orthophosphate + ADP <=> L-Aspartyl-tRNA(Asn) + L-Glutamine + ATP + H2O (R04212, EC 6.3.5.6). Catalysed by aspartyl-tRNA(Asn)/glutamyl-tRNA(Gln) amidotransferase subunit A: SiH_1322, SiH_1214; aspartyl-tRNA(Asn)/glutamyl-tRNA(Gln) amidotransferase subunit B: SiH_1841; aspartyl-tRNA(Asn)/glutamyl-tRNA(Gln) amidotransferase subunit C: SiH_1213.
L-Cysteine => L-Cysteinyl-tRNA(Cys). ATP + L-Cysteine + tRNA(Cys) <=> AMP + Diphosphate + L-Cysteinyl-tRNA(Cys) (R03650, EC 6.1.1.16). Catalysed by cysteinyl-tRNA synthetase: SiH_0092.
Glutaminyl-tRNA => L-Glutamyl-tRNA(Gln). Glutaminyl-tRNA + L-Glutamate + Orthophosphate + ADP <=> L-Glutamyl-tRNA(Gln) + L-Glutamine + ATP + H2O (R03905, EC 6.3.5.7). Catalysed by aspartyl-tRNA(Asn)/glutamyl-tRNA(Gln) amidotransferase subunit A: SiH_1322, SiH_1214; aspartyl-tRNA(Asn)/glutamyl-tRNA(Gln) amidotransferase subunit B: SiH_1841; aspartyl-tRNA(Asn)/glutamyl-tRNA(Gln) amidotransferase subunit C: SiH_1213; glutamyl-tRNA(Gln) amidotransferase subunit E: SiH_1235; glutamyl-tRNA(Gln) amidotransferase subunit D: SiH_1234.
Glycine => Glycyl-tRNA(Gly). ATP + Glycine + tRNA(Gly) <=> AMP + Diphosphate + Glycyl-tRNA(Gly) (R03654, EC 6.1.1.14). Catalysed by glycyl-tRNA synthetase: SiH_1637.
L-Histidine => L-Histidyl-tRNA(His). ATP + L-Histidine + tRNA(His) <=> AMP + Diphosphate + L-Histidyl-tRNA(His) (R03655, EC 6.1.1.21). Catalysed by histidyl-tRNA synthetase: SiH_1799.
L-Isoleucine => L-Isoleucyl-tRNA(Ile). ATP + L-Isoleucine + tRNA(Ile) <=> AMP + Diphosphate + L-Isoleucyl-tRNA(Ile) (R03656, EC 6.1.1.5). Catalysed by isoleucyl-tRNA synthetase: SiH_1364.
L-Leucine => L-Leucyl-tRNA. ATP + L-Leucine + tRNA(Leu) <=> AMP + Diphosphate + L-Leucyl-tRNA (R03657, EC 6.1.1.4). Catalysed by leucyl-tRNA synthetase: SiH_1579, SiH_1508.
L-Lysine => L-Lysyl-tRNA. ATP + L-Lysine + tRNA(Lys) <=> AMP + Diphosphate + L-Lysyl-tRNA (R03658, EC 6.1.1.6). Catalysed by lysyl-tRNA synthetase, class II: SiH_1979.
L-Methionine => L-Methionyl-tRNA. ATP + L-Methionine + tRNA(Met) <=> AMP + Diphosphate + L-Methionyl-tRNA (R03659, EC 6.1.1.10). Catalysed by methionyl-tRNA synthetase: SiH_1536.
L-Phenylalanine => L-Phenylalanyl-tRNA(Phe). ATP + L-Phenylalanine + tRNA(Phe) <=> AMP + Diphosphate + L-Phenylalanyl-tRNA(Phe) (R03660, EC 6.1.1.20). Catalysed by phenylalanyl-tRNA synthetase alpha chain: SiH_1970; phenylalanyl-tRNA synthetase beta chain: SiH_1969.
L-Proline => L-Prolyl-tRNA(Pro). ATP + L-Proline + tRNA(Pro) <=> AMP + Diphosphate + L-Prolyl-tRNA(Pro) (R03661, EC 6.1.1.15). Catalysed by prolyl-tRNA synthetase: SiH_1527.
L-Serine => L-Seryl-tRNA(Ser). ATP + L-Serine + tRNA(Ser) <=> AMP + Diphosphate + L-Seryl-tRNA(Ser) (R03662, EC 6.1.1.11). Catalysed by seryl-tRNA synthetase: SiH_1496.
L-Threonine => L-Threonyl-tRNA(Thr). ATP + L-Threonine + tRNA(Thr) <=> AMP + Diphosphate + L-Threonyl-tRNA(Thr) (R03663, EC 6.1.1.3). Catalysed by threonyl-tRNA synthetase: SiH_0285.
L-Tryptophan => L-Tryptophanyl-tRNA(Trp). ATP + L-Tryptophan + tRNA(Trp) <=> AMP + Diphosphate + L-Tryptophanyl-tRNA(Trp) (R03664, EC 6.1.1.2). Catalysed by tryptophanyl-tRNA synthetase: SiH_1626.
L-Valine => L-Valyl-tRNA(Val). ATP + L-Valine + tRNA(Val) <=> AMP + Diphosphate + L-Valyl-tRNA(Val) (R03665, EC 6.1.1.9). Catalysed by valyl-tRNA synthetase: SiH_1268.
L-Aspartate => L-Aspartyl-tRNA(Asp). tRNA(Asp) + L-Aspartate + ATP <=> L-Aspartyl-tRNA(Asp) + Diphosphate + AMP (R05577, EC 6.1.1.23). Catalysed by nondiscriminating aspartyl-tRNA synthetase: SiH_1909.
L-Glutamate => L-Glutamyl-tRNA(Glu). tRNA(Glu) + L-Glutamate + ATP <=> L-Glutamyl-tRNA(Glu) + Diphosphate + AMP (R05578, EC 6.1.1.17). Catalysed by glutamyl-tRNA synthetase: SiH_1977.
L-Serine => L-Seryl-tRNA(Sec). ATP + L-Serine + tRNA(Sec) <=> AMP + Diphosphate + L-Seryl-tRNA(Sec) (R08218, EC 6.1.1.11). Catalysed by seryl-tRNA synthetase: SiH_1496.

[Other genes on the map]
SiH_t0002: tRNA-Ala [K14218]
SiH_t0033: tRNA-Ala [K14218]
SiH_t0027: tRNA-Ala [K14218]
SiH_t0008: tRNA-Arg [K14219]
SiH_t0031: tRNA-Arg [K14219]
SiH_t0020: tRNA-Arg [K14219]
SiH_t0030: tRNA-Arg [K14219]
SiH_t0029: tRNA-Arg [K14219]
SiH_t0045: tRNA-Asn [K14220]
SiH_t0037: tRNA-Asp [K14221]
SiH_t0006: tRNA-Gln [K14223]
SiH_t0024: tRNA-Gln [K14223]
SiH_t0010: tRNA-Glu [K14224]
SiH_t0022: tRNA-Glu [K14224]
SiH_t0019: tRNA-Gly [K14225]
SiH_t0026: tRNA-Gly [K14225]
SiH_t0023: tRNA-Gly [K14225]
SiH_t0038: tRNA-His [K14226]
SiH_t0003: tRNA-Ile [K14227]
SiH_t0005: tRNA-Leu [K14228]
SiH_t0016: tRNA-Leu [K14228]
SiH_t0001: tRNA-Leu [K14228]
SiH_t0009: tRNA-Leu [K14228]
SiH_t0015: tRNA-Leu [K14228]
SiH_t0040: tRNA-Lys [K14229]
SiH_t0041: tRNA-Lys [K14229]
SiH_t0014: tRNA-Met [K14230]
SiH_t0021: tRNA-Met [K14230]
SiH_t0036: tRNA-Met [K14230]
SiH_t0017: tRNA-Phe [K14231]
SiH_t0004: tRNA-Pro [K14232]
SiH_t0028: tRNA-Pro [K14232]
SiH_t0046: tRNA-Pro [K14232]
SiH_t0044: tRNA-Ser [K14233]
SiH_t0013: tRNA-Ser [K14233]
SiH_t0025: tRNA-Ser [K14233]
SiH_t0035: tRNA-Ser [K14233]
SiH_t0007: tRNA-Thr [K14234]
SiH_t0034: tRNA-Thr [K14234]
SiH_t0047: tRNA-Thr [K14234]
SiH_t0043: tRNA-Trp [K14235]
SiH_t0012: tRNA-Tyr [K14236]
SiH_t0011: tRNA-Val [K14237]
SiH_t0032: tRNA-Val [K14237]
SiH_t0042: tRNA-Val [K14237]

The pathway described above: Aminoacyl-tRNA biosynthesis - Saccharolobus islandicus HVE10/4
KEGG pathway sih00970
Class: Genetic Information Processing > Translation
